1127122.3 (emmamglass/PATHGENN): Fatty acid biosynthesis
Organism: Helicobacter pylori XZ274
39 reactions and 11 genes.
The model file names no subsystems; reactions are grouped by the subsystem or pathway that their identifiers have in BiGG, VMH, KEGG or MetaCyc, so a group may be only a fragment of its pathway.
The model names genes by KEGG entries, such as hpf:HPF30_0766. These are probably homologs, not this organism's own genes.

reaction | equation | compartment | EC | gene rule | PMID
rxn31257_c: (3R)-3-Hydroxypalmitoyl-[acyl-carrier-protein]:NADP+ oxidoreductase | NADP + R-3-hydroxypalmitoyl-acyl-carrierprotein- + 2 H+ <-> NADPH + 3-oxohexadecanoyl-acp | cytosol | 1.1.1.100, 2.3.1.85, 2.3.1.86 | hpf:HPF30_0766 or pmx:PERMA_1399 | -
rxn31276_c: 3-oxoacyl-[acyl-carrier-protein] synthase | Myristoyl-ACP + Malonyl-acyl-carrierprotein- <-> CO2 + 3-oxohexadecanoyl-acp + ACP | cytosol | 2.3.1.179, 2.3.1.180, 2.3.1.41 | hey:MWE_0960 | -
rxn38482_c: 3-oxo-hexanoyl-[acyl-carrier protein] synthase | Butyryl-ACP + Malonyl-acyl-carrierprotein- <-> ACP + CO2 + 3-Oxohexanoyl-[acp] | cytosol | 2.3.1.179, 2.3.1.180, 2.3.1.41 | hey:MWE_0960 | -
rxn38484_c: 3-Hydroxyhexanoyl-[Acyl-Carrier Protein] Reductase | D-3-Hydroxyhexanoyl-[acp] + NADP <-> 3-Oxohexanoyl-[acp] + NADPH | cytosol | 1.1.1.100, 2.3.1.85, 2.3.1.86 | hpf:HPF30_0766 or pmx:PERMA_1399 | -
rxn38486_c: 3-oxo-decanoyl-[acyl-carrier protein] synthase | Octanoyl-ACP + Malonyl-acyl-carrierprotein- <-> CO2 + 3-oxodecanoyl-acp + ACP | cytosol | 2.3.1.179, 2.3.1.180, 2.3.1.41 | hey:MWE_0960 | -
rxn31255_c: (3R)-3-Hydroxydecanoyl-[acyl-carrier-protein]:NADP+ oxidoreductase | (R)-3-Hydroxydecanoyl-[acyl-carrier protein] + NADP <-> 3-oxodecanoyl-acp + NADPH + H+ | cytosol | 1.1.1.100, 2.3.1.85, 2.3.1.86 | hpf:HPF30_0766 or pmx:PERMA_1399 | -
rxn38490_c: Beta-Ketoacyl-Acp Synthetase | Dodecanoyl-ACP + Malonyl-acyl-carrierprotein- <-> CO2 + 3-oxotetradecanoyl-acp + ACP | cytosol | 2.3.1.179, 2.3.1.180, 2.3.1.41 | hey:MWE_0960 | -
rxn38492_c: 3-Oxo-Meristoyl-[Acyl-Carrier Protein] Reductase | HMA + NADP <-> 3-oxotetradecanoyl-acp + NADPH | cytosol | 1.1.1.100, 2.3.1.85, 2.3.1.86 | hpf:HPF30_0766 or pmx:PERMA_1399 | -
rxn38485_c: 3-oxo-octanoyl-[acyl-carrier protein] synthase | Hexanoyl-ACP + H+ + Malonyl-acyl-carrierprotein- <-> CO2 + 3-oxooctanoyl-acp + ACP | cytosol | 2.3.1.179, 2.3.1.180, 2.3.1.41 | hey:MWE_0960 | -
rxn31256_c: (3R)-3-Hydroxyoctanoyl-[acyl-carrier-protein]:NADP+ oxidoreductase | (R)-3-Hydroxyoctanoyl-[acyl-carrier protein] + NADP <-> 3-oxooctanoyl-acp + NADPH + H+ | cytosol | 1.1.1.100, 2.3.1.85, 2.3.1.86 | hpf:HPF30_0766 or pmx:PERMA_1399 | -
rxn37965_c: Acetoacetyl-[Acyl-Carrier Protein] Synthase | Acetyl-ACP + Malonyl-acyl-carrierprotein- <-> CO2 + Acetoacetyl-ACP + ACP | cytosol | 2.3.1.179, 2.3.1.180, 2.3.1.41 | hey:MWE_0960 | -
rxn31254_c: (3R)-3-Hydroxybutanoyl-[acyl-carrier protein]:NADP+ oxidoreductase | (R)-3-Hydroxybutanoyl-[acyl-carrier protein] + NADP <-> Acetoacetyl-ACP + NADPH | cytosol | 1.1.1.100, 2.3.1.85, 2.3.1.86 | hpf:HPF30_0766 or pmx:PERMA_1399 | -
rxn38487_c: 3-oxo-dodecanoyl-[acyl-carrier protein] synthase | Decanoyl-ACP + Malonyl-acyl-carrierprotein- <-> CO2 + 3-oxododecanoyl-acp + ACP | cytosol | 2.3.1.179, 2.3.1.180, 2.3.1.41 | hey:MWE_0960 | -
rxn38489_c: 3-Oxo-Dodecanoyl-[Acyl-Carrier Protein] Reductase | D-3-Hydroxydodecanoyl-[acp] + NADP <-> 3-oxododecanoyl-acp + NADPH | cytosol | 1.1.1.100, 2.3.1.85, 2.3.1.86 | hpf:HPF30_0766 or pmx:PERMA_1399 | -
rxn30096_c: 3-Oxoacyl-[Acyl-Carrier-Protein] Synthase Homolog | hexadecanoyl-acp + H+ + Malonyl-acyl-carrierprotein- <-> 3-Oxostearoyl-[acp] + CO2 + ACP | cytosol | 2.3.1.-, 2.3.1.179, 2.3.1.41 | hey:MWE_0960 | -
rxn30156_c: FabD | H+ + Malonyl-CoA + ACP <-> CoA + Malonyl-acyl-carrierprotein- | cytosol | 2.3.1.39, 2.3.1.85, 2.3.1.86 | hep:HPPN120_00455 | -
rxn38011_c: ACCOACr | ATP + Acetyl-CoA + H2CO3 -> Malonyl-CoA + ADP + Phosphate + H+ | cytosol | 6.4.1.2 | hpd:KHP_0985 or hey:MWE_1114 or hpd:KHP_0762 or hey:MWE_1261 | -
rxn37337_c: Acyl-Coenzyme A Ligase | Palmitate + ATP + CoA -> Palmitoyl-CoA + PPi + AMP + H+ | cytosol | 6.2.1.3 | ful:C4N20_00865 | -
rxn31323_c: Fatty-Acid Synthase | (R)-3-Hydroxyoctanoyl-[acyl-carrier protein] <-> (2E)-Octenoyl-[acp] + H2O | cytosol | 2.3.1.85, 2.3.1.86, 4.2.1.58 | hey:MWE_0036 | -
rxn34718_c: Enoyl-[Acyl-Carrier-Protein] Reductase (Nadph) (N-C8:0) | NADPH + H+ + (2E)-Octenoyl-[acp] <-> NADP + Octanoyl-ACP | cytosol | 1.3.1.10, 1.3.1.39, 2.3.1.85 | hey:MWE_0269 | -
rxn25746_c: Trans Oct-2-Enoyl-[Acp] Reductase | NAD + Octanoyl-ACP <-> NADH + H+ + (2E)-Octenoyl-[acp] | cytosol | 1.3.1.9, 2.3.1.86 | hey:MWE_0269 | -
rxn31322_c: Fatty-Acid Synthase | D-3-Hydroxyhexanoyl-[acp] <-> (2E)-Hexenoyl-[acp] + H2O | cytosol | 2.3.1.85, 2.3.1.86, 4.2.1.58 | hey:MWE_0036 | -
rxn34717_c: Enoyl-[Acyl-Carrier-Protein] Reductase (Nadph) (N-C6:0) | NADPH + H+ + (2E)-Hexenoyl-[acp] <-> NADP + Hexanoyl-ACP | cytosol | 1.3.1.10, 1.3.1.39, 2.3.1.85 | hey:MWE_0269 | -
rxn25745_c: Trans Hex-2-Enoyl-[Acp]-Reductase | NAD + Hexanoyl-ACP <-> NADH + H+ + (2E)-Hexenoyl-[acp] | cytosol | 1.3.1.9, 2.3.1.86 | hey:MWE_0269 | -
rxn31324_c: Fatty-Acid Synthase | (R)-3-Hydroxydecanoyl-[acyl-carrier protein] <-> (2E)-Decenoyl-[acp] + H2O + H+ | cytosol | 2.3.1.85, 2.3.1.86, 4.2.1.58 | hey:MWE_0036 | -
rxn31272_c: 2enoyl-acp reductase (c10:0) | NAD + Decanoyl-ACP <-> NADH + 2 H+ + (2E)-Decenoyl-[acp] | cytosol | 1.3.1.9, 2.3.1.86 | hey:MWE_0269 | -
rxn34709_c: Enoyl-[Acyl-Carrier-Protein] Reductase (Nadph) (N-C10:0) | NADPH + 2 H+ + (2E)-Decenoyl-[acp] <-> NADP + Decanoyl-ACP | cytosol | 1.3.1.10, 2.3.1.85 | hey:MWE_0269 | -
rxn31321_c: Crotonoyl-[Acyl-Carrier-Protein] Hydratase | (R)-3-Hydroxybutanoyl-[acyl-carrier protein] <-> But-2-enoyl-[acyl-carrier protein] + H2O | cytosol | 4.2.1.58 | hey:MWE_0036 | -
rxn31253_c: 2enoyl-acp reductase (c4:0) | NAD + Butyryl-ACP <-> NADH + 2 H+ + But-2-enoyl-[acyl-carrier protein] | cytosol | 1.3.1.9, 2.3.1.86 | hey:MWE_0269 | -
rxn34716_c: Enoyl-[Acyl-Carrier-Protein] Reductase (Nadph) (N-C4:0) | NADPH + 2 H+ + But-2-enoyl-[acyl-carrier protein] <-> NADP + Butyryl-ACP | cytosol | 1.3.1.10 | hey:MWE_0269 | -
rxn31325_c: Fatty-Acid Synthase | D-3-Hydroxydodecanoyl-[acp] <-> (2E)-Dodecenoyl-[acp] + H2O | cytosol | 2.3.1.85, 2.3.1.86, 4.2.1.58 | hey:MWE_0036 | -
rxn25749_c: Trans Dodec-2-Enoyl-[Acp] Reductase | NAD + Dodecanoyl-ACP <-> NADH + 2 H+ + (2E)-Dodecenoyl-[acp] | cytosol | 1.3.1.9, 2.3.1.86 | hey:MWE_0269 | -
rxn34710_c: Enoyl-[Acyl-Carrier-Protein] Reductase (Nadph) (N-C12:0) | NADPH + 2 H+ + (2E)-Dodecenoyl-[acp] <-> NADP + Dodecanoyl-ACP | cytosol | 1.3.1.10, 1.3.1.39, 2.3.1.85 | hey:MWE_0269 | -
rxn31326_c: Fatty-Acid Synthase | HMA <-> (2E)-Tetradecenoyl-[acp] + H2O | cytosol | 2.3.1.85, 2.3.1.86, 4.2.1.59 | hey:MWE_0036 | -
rxn31275_c: C-acyltransferase(decarboxylating, oxoacyl- and enoyl-reducing) | NAD + Myristoyl-ACP <-> NADH + 2 H+ + (2E)-Tetradecenoyl-[acp] | cytosol | 1.3.1.9, 2.3.1.86 | hey:MWE_0269 | -
rxn30116_c: C-acyltransferase(decarboxylating, oxoacyl- and enoyl-reducing and | NADP + Myristoyl-ACP <-> NADPH + 2 H+ + (2E)-Tetradecenoyl-[acp] | cytosol | 1.3.1.10, 2.3.1.85 | hey:MWE_0269 | -
rxn31327_c: Fatty-Acid Synthase | 2 H+ + R-3-hydroxypalmitoyl-acyl-carrierprotein- <-> (2E)-Hexadecenoyl-[acp] + H2O | cytosol | 2.3.1.85, 2.3.1.86, 4.2.1.61 | hey:MWE_0036 | -
rxn31887_c: Hexadecanoyl-[Acyl-Carrier Protein:Malonyl-Coa | NADPH + H+ + (2E)-Hexadecenoyl-[acp] <-> NADP + hexadecanoyl-acp | cytosol | 1.3.1.10, 2.3.1.85 | hey:MWE_0269 | -
rxn31277_c: 2enoyl-acp reductase (c16:0) | NAD + hexadecanoyl-acp <-> NADH + H+ + (2E)-Hexadecenoyl-[acp] | cytosol | 1.3.1.9, 2.3.1.86 | hey:MWE_0269 | -

Genes: hpf:HPF30_0766, pmx:PERMA_1399, hpd:KHP_0985, hey:MWE_1114, hpd:KHP_0762, hey:MWE_1261, ful:C4N20_00865, hey:MWE_0960, hey:MWE_0036, hey:MWE_0269, hep:HPPN120_00455